One subsystem of blankName (saracardoso/Metabolic_Models), a genome-scale metabolic model of Homo sapiens: 15 reactions and 13 genes.

- D-xylose + H+ + NADPH <-> NADP+ + xylitol in the cytosol. MAR04592 (EC 1.1.1.21), encoded by AKR1B1 or AKR1B10. Rhea 27448, 27445; KEGG R01431; MetaNetX MNXR105261.
- NAD+ + xylitol -> H+ + L-xylulose + NADH in the cytosol. MAR04591 (EC 1.1.1.15), encoded by PECR or MECR. PMID 13373783. KEGG R05831; MetaNetX MNXR105262. Closed in the default model.
- H+ + L-xylulose + NADPH -> NADP+ + xylitol in the cytosol. MAR04590 (EC 1.1.1.10), encoded by DCXR. PMID 28341, 4397414, 6821187. Rhea 17027, 17025; KEGG R01904; MetaNetX MNXR105265.
- NAD+ + xylitol -> D-xylulose + H+ + NADH in the cytosol. MAR04593 (EC 1.1.1.9), encoded by SORD. Rhea 20434, 20433; KEGG R01896; MetaNetX MNXR105262. Closed in the default model.
- ADP + D-xylulose-5-phosphate + H+ <-> ATP + D-xylulose in the cytosol. MAR04595 (EC 2.7.1.17), encoded by XYLB. KEGG R01639; MetaNetX MNXR105255.
- H+ + L-xylulose + NADH <-> L-arabitol + NAD+ in the cytosol. MAR08342, no gene assigned. KEGG R01903; MetaNetX MNXR95187.
- 3-dehydro-L-gulonate + H+ <-> CO2 + L-xylulose in the cytosol. MAR08353, no gene assigned. Rhea 11087, 11084; KEGG R01905; MetaNetX MNXR97362.
- H+ + L-arabinose + NADPH -> L-arabitol + NADP+ in the cytosol. MAR08341 (EC 1.1.1.21, 1.1.1.2), encoded by AKR7A2 or AKR1B1 or AKR1A1. KEGG R01759; MetaNetX MNXR95911.
- glucuronate + H+ + NADPH <-> L-gulonate + NADP+ in the endoplasmic reticulum. MAR08344, encoded by AKR1A1. KEGG R01481; MetaNetX MNXR100472.
- 3-dehydro-L-gulonate + H+ + NADH <-> L-gulonate + NAD+ in the cytosol. MAR08352, encoded by CRYL1. Rhea 12892, 12889; KEGG R02640; MetaNetX MNXR100471.
- glucuronate + H+ + NADPH <-> L-gulonate + NADP+ in the cytosol. MAR06537 (EC 1.1.1.2), encoded by AKR1A1. PMID 1748675. KEGG R01481; MetaNetX MNXR100472.
- ATP + D-ribulose -> ADP + H+ + ribulose-5-phosphate in the cytosol. MAR08726, encoded by RBKS. KEGG R01526; MetaNetX MNXR103432. Closed in the default model.
- H2O + UDP-glucuronate -> D-glucuronate 1-phosphate + 2 H+ + UMP in the cytosol. MAR08727 (EC 2.4.1.117), encoded by ALG5. MetaNetX MNXR105055.
- D-glucuronate 1-phosphate + H2O -> glucuronate + Pi in the cytosol. MAR08728, no gene assigned. MetaNetX MNXR100480.
- H2O + UDP-glucuronate -> glucuronate + H+ + UDP in the cytosol. MAR08729 (EC 4.1.1.35), encoded by UXS1. KEGG R08615; MetaNetX MNXR105069. Closed in the default model.

Subsystem: Pentose and glucuronate interconversions